One subsystem of [Clostridium]_aminophilum_RFS29_SEED_model (elenagasl/regolith-fertilization-models), a genome-scale metabolic model of [Clostridium] aminophilum: 3 reactions and 3 genes.
The model file names no subsystems; reactions are grouped by the subsystem or pathway that their identifiers have in BiGG, VMH, KEGG or MetaCyc, so a group may be only a fragment of its pathway.

1. Pyruvate:carbon-dioxide ligase (ADP-forming), EC 6.4.1.1
   ATP + Pyruvate + H2CO3 ⇌ ADP + Phosphate + Oxaloacetate + H+  (cytosol_0)
   Genes: fig|1526.33.peg.1878

2. acetyl CoA oxaloacetate C acetyltransferase thioester hydrolysing, EC 2.3.3.1, 2.3.3.16, 2.3.3.3
   H2O + Acetyl-CoA + Oxaloacetate → CoA + H+ + Citrate  (cytosol_0)
   Genes: fig|1526.33.peg.1322

3. Isocitrate:NAD+ oxidoreductase (decarboxylating), EC 1.1.1.286, 1.1.1.41
   NAD + Isocitrate → NADH + CO2 + 2-Oxoglutarate  (cytosol_0)
   Genes: fig|1526.33.peg.748

Subsystem: Citrate cycle (TCA cycle)